One subsystem of Path2Models BMID000000141676, a genome-scale metabolic model of Pasteurella multocida (strain Pm70): 1 reaction and 4 genes.
The model assigns no subsystems; reactions are grouped by the KEGG pathway of their KEGG reaction, so a group may be only a fragment of its pathway. Arrows are two-way because the pipeline did not curate directions.

reaction | equation | compartment | EC | gene rule | PMID
Acetyl-CoA:carbon-dioxide ligase (ADP-forming) | H(+) + malonyl-CoA(5-) + ADP + phosphate <-> acetyl-CoA(4-) + ATP + bicarbonate | intracellular | 6.4.1.2 | PM0292 or PM0636 or PM1091 or PM1092 | -

Genes: PM0292, PM0636, PM1091, PM1092

Subsystem: Aflatoxin biosynthesis